CoA synthesis in Streptococcus agalactiae GB00932
Subsystem of AGORA2 Streptococcus agalactiae GB00932, a genome-scale metabolic model of Streptococcus agalactiae GB00932, version 2.01. It holds 10 reactions and 11 genes.

reaction | equation | compartment | EC | gene rule | PMID
2DHPL: 2 dehydropantoate formaldehyde lyase 3 methyl 2 oxobutanoate forming | 2-Dehydropantoate <=> 3-methyl-2-oxobutanoate + formaldehyde | cytosol | - | SAG0363_RS117430 | -
ACPS1: acyl-carrier protein synthase | apoprotein + CoA => acyl carrier protein + H+ + adenosine 3,5-bismonophosphate(4-) | cytosol | 2.7.8.7 | SAG0363_RS110965 or (WP_000448257.1 or SAG0363_RS111040) | -
DPR: 2-dehydropantoate 2-reductase | 2-Dehydropantoate + H+ + NADPH => NADP+ + (R)-Pantoate | cytosol | 1.1.1.169 | 1154954.3.1173.peg | -
PNTK: Pantothenate Kinase | ATP + (R)-Pantothenate => D-4-Phosphopantothenate + ADP + H+ | cytosol | 2.7.1.33 | 1154954.3.1388_7.peg | -
PPNCL3: Phosphopantothenate-Cysteine Ligase | D-4-Phosphopantothenate + ATP + L-cysteine => N-((R)-4-Phosphopantothenoyl)-L-cysteine + AMP + H+ + Diphosphate | cytosol | 6.3.2.-, 6.3.2.5 | SAG0363_RS112390 | -
PPCDC: Phosphopantothenoylcysteine Decarboxylase | N-((R)-4-Phosphopantothenoyl)-L-cysteine + H+ => CO2 + Pantetheine 4-phosphate | cytosol | 4.1.1.36 | 1154954.3.1529.peg | -
PTPAT: Phosphopantetheine Adenylyltransferase (Ec 2.7.7.3) | ATP + H+ + Pantetheine 4-phosphate => Dephospho-CoA + Diphosphate | cytosol | - | 1154954.3.83_15.peg | -
DPCOAK: Dephospho Coenzyme A Kinase | ATP + Dephospho-CoA => ADP + CoA + H+ | cytosol | 2.7.1.24 | 1154954.3.1641_12.peg | -
r0578: ATP:Pantothenate 4-Phosphotransferase | ATP + pantetheine <=> ADP + H+ + Pantetheine 4-phosphate | cytosol | 2.7.1.33 | 1154954.3.1388_7.peg | -
r0671: (R)-4-Phosphopantothenate:L-Cysteine Ligase Ec:6.3.2.5 | D-4-Phosphopantothenate + CTP + L-cysteine => N-((R)-4-Phosphopantothenoyl)-L-cysteine + CMP + H+ + Diphosphate | cytosol | 6.3.2.5 | 1154954.3.1528.peg | -